# Biosynthesis of cofactors - Picosynechococcus sp. PCC 7003 (part 1 of 2)
KEGG pathway syl01240
Organism: Picosynechococcus sp. PCC 7003 (Prokaryotes > Bacteria > Cyanobacteriota > Picosynechococcus)
Projected from a reference pathway through KEGG orthologs, so not all of it need apply to this organism.
Class: Pathway map

Heme biosynthesis, plants and bacteria, glutamate => heme (module M00121, complete in this genome):
(1) L-Glutamate => L-Glutamyl-tRNA(Glu). tRNA(Glu) + L-Glutamate + ATP <=> L-Glutamyl-tRNA(Glu) + Diphosphate + AMP (R05578, EC 6.1.1.17). Catalysed by glutamyl-tRNA synthetase: AWQ21_07070.
(2) L-Glutamyl-tRNA(Glu) => (S)-4-Amino-5-oxopentanoate. L-Glutamyl-tRNA(Glu) + NADPH + H+ <=> (S)-4-Amino-5-oxopentanoate + tRNA(Glu) + NADP+ (R04109, EC 1.2.1.70). Catalysed by glutamyl-tRNA reductase: AWQ21_06165.
(3) (S)-4-Amino-5-oxopentanoate => 5-Aminolevulinate. 5-Aminolevulinate <=> (S)-4-Amino-5-oxopentanoate (R02272, EC 5.4.3.8). Catalysed by glutamate-1-semialdehyde 2,1-aminomutase: AWQ21_11165.
(4) 5-Aminolevulinate => Porphobilinogen. 2 5-Aminolevulinate <=> Porphobilinogen + 2 H2O (R00036, EC 4.2.1.24). Catalysed by porphobilinogen synthase: AWQ21_01445, AWQ21_09725.
(5) Porphobilinogen => Hydroxymethylbilane. 4 Porphobilinogen + H2O <=> Hydroxymethylbilane + 4 Ammonia (R00084, EC 2.5.1.61). Catalysed by hydroxymethylbilane synthase: AWQ21_07830.
(6) Hydroxymethylbilane => Uroporphyrinogen III. Hydroxymethylbilane <=> Uroporphyrinogen III + H2O (R03165, EC 4.2.1.75). Catalysed by uroporphyrinogen III methyltransferase / synthase: AWQ21_06710.
(7) Uroporphyrinogen III => Coproporphyrinogen III. Uroporphyrinogen III <=> Coproporphyrinogen III + 4 CO2 (R03197, EC 4.1.1.37). Catalysed by uroporphyrinogen decarboxylase: AWQ21_03340.
(8) Coproporphyrinogen III => Protoporphyrinogen IX. Coproporphyrinogen III + Oxygen <=> Protoporphyrinogen IX + 2 CO2 + 2 H2O (R03220, EC 1.3.3.3). Catalysed by coproporphyrinogen III oxidase: AWQ21_09320. Alternatively: Coproporphyrinogen III + 2 S-Adenosyl-L-methionine <=> Protoporphyrinogen IX + 2 CO2 + 2 L-Methionine + 2 5'-Deoxyadenosine (R06895, EC 1.3.98.3). Catalysed by oxygen-independent coproporphyrinogen III oxidase: AWQ21_08635.
(9) Protoporphyrinogen IX => Protoporphyrin. Protoporphyrinogen IX + 3 Acceptor <=> Protoporphyrin + 3 Reduced acceptor (R12605, EC 1.3.99.-). Catalysed by protoporphyrinogen IX oxidase: AWQ21_04205.
(10) Protoporphyrin => Heme. Protoporphyrin + Fe2+ <=> Heme + 2 H+ (R00310, EC 4.98.1.1). Catalysed by protoporphyrin/coproporphyrin ferrochelatase: AWQ21_11580.

Tocopherol/tocotorienol biosynthesis, homogentisate + phytyl/geranylgeranyl-PP => tocopherol/tocotorienol (module M00112, complete in this genome):
(1) Phytyl diphosphate + Homogentisate => 2-Methyl-6-phytylquinol. Phytyl diphosphate + Homogentisate <=> 2-Methyl-6-phytylquinol + Diphosphate + CO2 (R07500, EC 2.5.1.115). Catalysed by homogentisate phytyltransferase / homogentisate geranylgeranyltransferase: AWQ21_03525.
(2) 2-Methyl-6-phytylquinol => 2,3-Dimethyl-5-phytylquinol. 2-Methyl-6-phytylquinol + S-Adenosyl-L-methionine <=> 2,3-Dimethyl-5-phytylquinol + S-Adenosyl-L-homocysteine (R07501, EC 2.1.1.295). Catalysed by MPBQ/MSBQ methyltransferase: AWQ21_13595.
(3) 2,3-Dimethyl-5-phytylquinol <=> gamma-Tocopherol (R07502, EC 5.5.1.24). Catalysed by tocopherol cyclase: AWQ21_04120.
(4) gamma-Tocopherol => alpha-Tocopherol. S-Adenosyl-L-methionine + gamma-Tocopherol <=> S-Adenosyl-L-homocysteine + alpha-Tocopherol (R07236, EC 2.1.1.95). Catalysed by tocopherol O-methyltransferase: AWQ21_09475.
(5) From the product of step 1: 2-Methyl-6-phytylquinol <=> delta-Tocopherol (R07503, EC 5.5.1.24). Catalysed by tocopherol cyclase: AWQ21_04120.
(6) delta-Tocopherol => beta-Tocopherol. delta-Tocopherol + S-Adenosyl-L-methionine <=> beta-Tocopherol + S-Adenosyl-L-homocysteine (R07504, EC 2.1.1.95). Catalysed by tocopherol O-methyltransferase: AWQ21_09475.
(7) From the substrate of step 1: Geranylgeranyl diphosphate + Homogentisate => 6-Geranylgeranyl-2-methylbenzene-1,4-diol. Geranylgeranyl diphosphate + Homogentisate <=> Diphosphate + 6-Geranylgeranyl-2-methylbenzene-1,4-diol + CO2 (R10708, EC 2.5.1.116). Catalysed by homogentisate phytyltransferase / homogentisate geranylgeranyltransferase: AWQ21_03525.
(8) 6-Geranylgeranyl-2-methylbenzene-1,4-diol => 6-Geranylgeranyl-2,3-dimethylbenzene-1,4-diol. S-Adenosyl-L-methionine + 6-Geranylgeranyl-2-methylbenzene-1,4-diol <=> S-Adenosyl-L-homocysteine + 6-Geranylgeranyl-2,3-dimethylbenzene-1,4-diol (R10710, EC 2.1.1.295). Catalysed by MPBQ/MSBQ methyltransferase: AWQ21_13595.
(9) 6-Geranylgeranyl-2,3-dimethylbenzene-1,4-diol => gamma-Tocotrienol. gamma-Tocotrienol <=> 6-Geranylgeranyl-2,3-dimethylbenzene-1,4-diol (R10624, EC 5.5.1.24). Catalysed by tocopherol cyclase: AWQ21_04120.
(10) gamma-Tocotrienol => alpha-Tocotrienol. S-Adenosyl-L-methionine + gamma-Tocotrienol <=> S-Adenosyl-L-homocysteine + alpha-Tocotrienol (R10491, EC 2.1.1.95). Catalysed by tocopherol O-methyltransferase: AWQ21_09475.
(11) From the product of step 7: 6-Geranylgeranyl-2-methylbenzene-1,4-diol => delta-Tocotrienol. delta-Tocotrienol <=> 6-Geranylgeranyl-2-methylbenzene-1,4-diol (R10623, EC 5.5.1.24). Catalysed by tocopherol cyclase: AWQ21_04120.
(12) delta-Tocotrienol => beta-Tocotrienol. S-Adenosyl-L-methionine + delta-Tocotrienol <=> S-Adenosyl-L-homocysteine + beta-Tocotrienol (R10492, EC 2.1.1.95). Catalysed by tocopherol O-methyltransferase: AWQ21_09475.

Pyrimidine ribonucleotide biosynthesis, UMP => UDP/UTP,CDP/CTP (module M00052, complete in this genome):
(1) UMP <=> UDP. ATP + UMP <=> ADP + UDP (R00158, EC 2.7.4.22). Catalysed by uridylate kinase: AWQ21_04860.
(2) UDP <=> UTP. ATP + UDP <=> ADP + UTP (R00156, EC 2.7.4.6). Catalysed by nucleoside-diphosphate kinase: AWQ21_03385.
(3) UTP => CTP. ATP + UTP + Ammonia <=> ADP + Orthophosphate + CTP (R00571, EC 6.3.4.2). Catalysed by CTP synthase: AWQ21_07210. Alternatively: ATP + UTP + L-Glutamine + H2O <=> ADP + Orthophosphate + CTP + L-Glutamate (R00573, EC 6.3.4.2). Catalysed by CTP synthase: AWQ21_07210.
(4) CTP <=> CDP. ATP + CDP <=> ADP + CTP (R00570, EC 2.7.4.6). Catalysed by nucleoside-diphosphate kinase: AWQ21_03385.

NAD biosynthesis, aspartate => quinolinate => NAD (module M00115, complete in this genome):
(1) L-Aspartate => Iminoaspartate. L-Aspartate + Oxygen <=> Iminoaspartate + Hydrogen peroxide (R00481, EC 1.4.3.16). Catalysed by L-aspartate oxidase: AWQ21_01545.
(2) Iminoaspartate => Quinolinate. Quinolinate + 2 H2O + Orthophosphate <=> Iminoaspartate + Glycerone phosphate (R04292, EC 2.5.1.72). Catalysed by quinolinate synthase: AWQ21_08735.
(3) Quinolinate => Nicotinate D-ribonucleotide. Nicotinate D-ribonucleotide + Diphosphate + CO2 <=> Quinolinate + 5-Phospho-alpha-D-ribose 1-diphosphate (R03348, EC 2.4.2.19). Catalysed by nicotinate-nucleotide pyrophosphorylase (carboxylating): AWQ21_01925.
(4) Nicotinate D-ribonucleotide => Deamino-NAD+. ATP + Nicotinate D-ribonucleotide <=> Diphosphate + Deamino-NAD+ (R03005, EC 2.7.7.18). Catalysed by nicotinate-nucleotide adenylyltransferase: AWQ21_05235.
(5) Deamino-NAD+ => NAD+. ATP + Deamino-NAD+ + L-Glutamine + H2O <=> AMP + Diphosphate + NAD+ + L-Glutamate (R00257, EC 6.3.5.1). Catalysed by NAD+ synthase (glutamine-hydrolysing): AWQ21_09510.

Coenzyme A biosynthesis, pantothenate => CoA (module M00120, complete in this genome):
(1) Pantothenate => D-4'-Phosphopantothenate. ATP + Pantothenate <=> ADP + D-4'-Phosphopantothenate (R03018, EC 2.7.1.33). Catalysed by type III pantothenate kinase: AWQ21_13030.
(2) D-4'-Phosphopantothenate => (R)-4'-Phosphopantothenoyl-L-cysteine. CTP + D-4'-Phosphopantothenate + L-Cysteine <=> CMP + Diphosphate + (R)-4'-Phosphopantothenoyl-L-cysteine (R04231, EC 6.3.2.5). Catalysed by phosphopantothenoylcysteine decarboxylase / phosphopantothenate---cysteine ligase: AWQ21_07245.
(3) (R)-4'-Phosphopantothenoyl-L-cysteine => Pantetheine 4'-phosphate. (R)-4'-Phosphopantothenoyl-L-cysteine <=> Pantetheine 4'-phosphate + CO2 (R03269, EC 4.1.1.36). Catalysed by phosphopantothenoylcysteine decarboxylase / phosphopantothenate---cysteine ligase: AWQ21_07245.
(4) Pantetheine 4'-phosphate => Dephospho-CoA. ATP + Pantetheine 4'-phosphate <=> Diphosphate + Dephospho-CoA (R03035, EC 2.7.7.3). Catalysed by pantetheine-phosphate adenylyltransferase: AWQ21_01620.
(5) Dephospho-CoA => CoA. ATP + Dephospho-CoA <=> ADP + CoA (R00130, EC 2.7.1.24). Catalysed by dephospho-CoA kinase: AWQ21_13715.

Molybdenum cofactor biosynthesis, GTP => molybdenum cofactor (module M00880, complete in this genome):
(1) GTP => (8S)-3',8-Cyclo-7,8-dihydroguanosine 5'-triphosphate. GTP + S-Adenosyl-L-methionine + Reduced acceptor <=> (8S)-3',8-Cyclo-7,8-dihydroguanosine 5'-triphosphate + 5'-Deoxyadenosine + L-Methionine + Acceptor (R09394, EC 4.1.99.22). Catalysed by GTP 3',8-cyclase: AWQ21_06905.
(2) (8S)-3',8-Cyclo-7,8-dihydroguanosine 5'-triphosphate => Precursor Z. (8S)-3',8-Cyclo-7,8-dihydroguanosine 5'-triphosphate + H2O <=> Precursor Z + Diphosphate (R11372, EC 4.6.1.17). Catalysed by cyclic pyranopterin monophosphate synthase: AWQ21_13075.
(3) Precursor Z => Molybdopterin. Precursor Z + 2 Thiocarboxy-[sulfur-carrier protein] <=> Molybdopterin + 2 Sulfur-carrier protein (R09395, EC 2.8.1.12). Catalysed by molybdopterin synthase catalytic subunit: AWQ21_07725.
(4) Molybdopterin => Adenylated molybdopterin. ATP + Molybdopterin <=> Diphosphate + Adenylated molybdopterin (R09726, EC 2.7.7.75). Catalysed by molybdopterin adenylyltransferase: AWQ21_02965.
(5) Adenylated molybdopterin => Molybdoenzyme molybdenum cofactor. Adenylated molybdopterin + Molybdate <=> Molybdoenzyme molybdenum cofactor + AMP + H2O (R09735, EC 2.10.1.1). Catalysed by molybdopterin molybdotransferase: AWQ21_03870.

Biotin biosynthesis, BioU pathway, pimeloyl-ACP/CoA => biotin (module M00950, complete in this genome):
(1) Pimeloyl-[acyl-carrier protein] => 8-Amino-7-oxononanoate. Pimeloyl-[acyl-carrier protein] + L-Alanine <=> 8-Amino-7-oxononanoate + Acyl-carrier protein + CO2 (R10124, EC 2.3.1.47). Catalysed by 8-amino-7-oxononanoate synthase: AWQ21_06250.
(2) New starting compound: Pimeloyl-CoA => 8-Amino-7-oxononanoate. Pimeloyl-CoA + L-Alanine <=> 8-Amino-7-oxononanoate + CoA + CO2 (R03210, EC 2.3.1.47). Catalysed by 8-amino-7-oxononanoate synthase: AWQ21_06250.
(3) 8-Amino-7-oxononanoate => 8-Amino-7-(carboxyamino)nonanoate. 8-Amino-7-oxononanoate + Protein lysine + CO2 <=> 8-Amino-7-(carboxyamino)nonanoate + [Protein]-(S)-2-amino-6-oxohexanoate (R12935, EC 2.6.1.121). Catalysed by 8-amino-7-oxononanoate carboxylating dehydrogenase: AWQ21_11220.
(4) 8-Amino-7-(carboxyamino)nonanoate => Dethiobiotin. 8-Amino-7-(carboxyamino)nonanoate + ATP <=> Dethiobiotin + ADP + Orthophosphate (R12934, EC 6.3.3.3). Catalysed by dethiobiotin synthetase: AWQ21_13650.
(5) Dethiobiotin => Biotin. Dethiobiotin + Sulfur donor + 2 S-Adenosyl-L-methionine + 2 e- + 2 H+ <=> Biotin + 2 L-Methionine + 2 5'-Deoxyadenosine (R01078, EC 2.8.1.6). Catalysed by biotin synthase: AWQ21_01585.

Adenine ribonucleotide biosynthesis, IMP => ADP,ATP (module M00049, complete in this genome):
(1) IMP => N6-(1,2-Dicarboxyethyl)-AMP. GTP + IMP + L-Aspartate <=> GDP + Orthophosphate + N6-(1,2-Dicarboxyethyl)-AMP (R01135, EC 6.3.4.4). Catalysed by adenylosuccinate synthase: AWQ21_05215.
(2) N6-(1,2-Dicarboxyethyl)-AMP => AMP. N6-(1,2-Dicarboxyethyl)-AMP <=> Fumarate + AMP (R01083, EC 4.3.2.2). Catalysed by adenylosuccinate lyase: AWQ21_13410.
(3) AMP => ADP. ATP + AMP <=> 2 ADP (R00127, EC 2.7.4.3). Catalysed by adenylate kinase: AWQ21_04375.
(4) ADP => ATP. ATP + NDP <=> ADP + Nucleoside triphosphate (R00331, EC 2.7.4.6). Catalysed by nucleoside-diphosphate kinase: AWQ21_03385.

Lipoic acid biosynthesis, plants and bacteria, octanoyl-ACP => dihydrolipoyl-E2/H (module M00881, complete in this genome):
(1) Octanoyl-[acp] => [Lipoyl-carrier protein E2]-N6-octanoyl-L-lysine. Octanoyl-[acp] + Lipoyl-carrier protein E2 <=> [Lipoyl-carrier protein E2]-N6-octanoyl-L-lysine + Acyl-carrier protein (R12427, EC 2.3.1.181). Catalysed by lipoyl(octanoyl) transferase: AWQ21_01315.
(2) [Lipoyl-carrier protein E2]-N6-octanoyl-L-lysine => Enzyme N6-(dihydrolipoyl)lysine. [Lipoyl-carrier protein E2]-N6-octanoyl-L-lysine + [Fe-S] cluster scaffold protein carrying a [4Fe-4S]2+ cluster + 2 S-Adenosyl-L-methionine + 2 Reduced [2Fe-2S] ferredoxin + 8 H+ <=> Enzyme N6-(dihydrolipoyl)lysine + [Fe-S] cluster scaffold protein + 2 Hydrogen sulfide + 4 Fe2+ + 2 L-Methionine + 2 5'-Deoxyadenosine + 2 Oxidized [2Fe-2S] ferredoxin (R12423, EC 2.8.1.8). Catalysed by lipoyl synthase: AWQ21_03940, AWQ21_08365.
(3) From the substrate of step 1: Octanoyl-[acp] => [Glycine cleavage system H]-N6-octanoyl-L-lysine. Octanoyl-[acp] + Glycine cleavage system H <=> [Glycine cleavage system H]-N6-octanoyl-L-lysine + Acyl-carrier protein (R12428, EC 2.3.1.181). Catalysed by lipoyl(octanoyl) transferase: AWQ21_01315.
(4) [Glycine cleavage system H]-N6-octanoyl-L-lysine => Dihydrolipoylprotein. [Glycine cleavage system H]-N6-octanoyl-L-lysine + [Fe-S] cluster scaffold protein carrying a [4Fe-4S]2+ cluster + 2 S-Adenosyl-L-methionine + 2 Reduced [2Fe-2S] ferredoxin + 8 H+ <=> Dihydrolipoylprotein + [Fe-S] cluster scaffold protein + 2 Hydrogen sulfide + 4 Fe2+ + 2 L-Methionine + 2 5'-Deoxyadenosine + 2 Oxidized [2Fe-2S] ferredoxin (R12424, EC 2.8.1.8). Catalysed by lipoyl synthase: AWQ21_03940, AWQ21_08365.

Phylloquinone biosynthesis, chorismate (+ phytyl-PP) => phylloquinol (module M00932, partly present):
(1) Chorismate <=> Isochorismate (R01717, EC 5.4.4.2). Catalysed by menaquinone-specific isochorismate synthase: AWQ21_04640.
(2) Isochorismate => 2-Succinyl-5-enolpyruvyl-6-hydroxy-3-cyclohexene-1-carboxylate. Isochorismate + 2-Oxoglutarate <=> 2-Succinyl-5-enolpyruvyl-6-hydroxy-3-cyclohexene-1-carboxylate + CO2 (R08165, EC 2.2.1.9). Catalysed by 2-succinyl-5-enolpyruvyl-6-hydroxy-3-cyclohexene-1-carboxylate synthase: AWQ21_10435.
(3) 2-Succinyl-5-enolpyruvyl-6-hydroxy-3-cyclohexene-1-carboxylate => (1R,6R)-6-Hydroxy-2-succinylcyclohexa-2,4-diene-1-carboxylate. Reaction R08166. No gene is listed for this step.
(4) (1R,6R)-6-Hydroxy-2-succinylcyclohexa-2,4-diene-1-carboxylate => 2-Succinylbenzoate. 2-Succinylbenzoate + H2O <=> (1R,6R)-6-Hydroxy-2-succinylcyclohexa-2,4-diene-1-carboxylate (R04031, EC 4.2.1.113). Catalysed by o-succinylbenzoate synthase: AWQ21_13350.
(5) 2-Succinylbenzoate => 2-Succinylbenzoyl-CoA. ATP + 2-Succinylbenzoate + CoA <=> AMP + Diphosphate + 2-Succinylbenzoyl-CoA (R04030, EC 6.2.1.26). Catalysed by o-succinylbenzoate---CoA ligase: AWQ21_06415.
(6) 2-Succinylbenzoyl-CoA => 1,4-Dihydroxy-2-naphthoyl-CoA. 2-Succinylbenzoyl-CoA <=> 1,4-Dihydroxy-2-naphthoyl-CoA + H2O (R07263, EC 4.1.3.36). Catalysed by naphthoate synthase: AWQ21_01340.
(7) 1,4-Dihydroxy-2-naphthoyl-CoA => 1,4-Dihydroxy-2-naphthoate. 1,4-Dihydroxy-2-naphthoyl-CoA + H2O <=> 1,4-Dihydroxy-2-naphthoate + CoA (R07262, EC 3.1.2.28). Catalysed by 1,4-dihydroxy-2-naphthoyl-CoA hydrolase: AWQ21_06235.
(8) 1,4-Dihydroxy-2-naphthoate => 2-Carboxy-1,4-naphthoquinone. Reaction R12254. No gene is listed for this step.
(9) 2-Carboxy-1,4-naphthoquinone + Phytyl diphosphate => 2-Phytyl-1,4-naphthoquinone. Phytyl diphosphate + 2-Carboxy-1,4-naphthoquinone <=> 2-Phytyl-1,4-naphthoquinone + Diphosphate + CO2 (R12255, EC 2.5.1.130). Catalysed by 2-carboxy-1,4-naphthoquinone phytyltransferase: AWQ21_08660.
(10) 2-Phytyl-1,4-naphthoquinone => Demethylphylloquinol. 2-Phytyl-1,4-naphthoquinone + NADPH + H+ <=> Demethylphylloquinol + NADP+ (R11061, EC 1.6.5.12). Catalysed by demethylphylloquinone reductase: AWQ21_10770.
(11) Demethylphylloquinol => Phylloquinol. Demethylphylloquinol + S-Adenosyl-L-methionine <=> Phylloquinol + S-Adenosyl-L-homocysteine (R04994, EC 2.1.1.329). Catalysed by demethylphylloquinol methyltransferase: AWQ21_05650.

Riboflavin biosynthesis, plants and bacteria, GTP => riboflavin/FMN/FAD (module M00125, partly present):
(1) GTP => 2,5-Diamino-6-(5-phospho-D-ribosylamino)pyrimidin-4(3H)-one. GTP + 4 H2O <=> Formate + 2,5-Diamino-6-(5-phospho-D-ribosylamino)pyrimidin-4(3H)-one + 2 Orthophosphate (R00425, EC 3.5.4.25). Catalysed by 3,4-dihydroxy 2-butanone 4-phosphate synthase / GTP cyclohydrolase II: AWQ21_02215.
(2) 2,5-Diamino-6-(5-phospho-D-ribosylamino)pyrimidin-4(3H)-one => 5-Amino-6-(5'-phosphoribosylamino)uracil. 2,5-Diamino-6-(5-phospho-D-ribosylamino)pyrimidin-4(3H)-one + H2O <=> 5-Amino-6-(5'-phosphoribosylamino)uracil + Ammonia (R03459, EC 3.5.4.26). Catalysed by diaminohydroxyphosphoribosylaminopyrimidine deaminase / 5-amino-6-(5-phosphoribosylamino)uracil reductase: AWQ21_07450.
(3) 5-Amino-6-(5'-phosphoribosylamino)uracil => 5-Amino-6-(5'-phospho-D-ribitylamino)uracil. 5-Amino-6-(5'-phospho-D-ribitylamino)uracil + NADP+ <=> 5-Amino-6-(5'-phosphoribosylamino)uracil + NADPH + H+ (R03458, EC 1.1.1.193). Catalysed by diaminohydroxyphosphoribosylaminopyrimidine deaminase / 5-amino-6-(5-phosphoribosylamino)uracil reductase: AWQ21_07450.
(4) 5-Amino-6-(5'-phospho-D-ribitylamino)uracil => 5-Amino-6-(1-D-ribitylamino)uracil. Reaction R07280. No gene is listed for this step.
(5) New starting compound: D-Ribulose 5-phosphate => L-3,4-Dihydroxybutan-2-one 4-phosphate. D-Ribulose 5-phosphate <=> L-3,4-Dihydroxybutan-2-one 4-phosphate + Formate (R07281, EC 4.1.99.12). Catalysed by 3,4-dihydroxy 2-butanone 4-phosphate synthase / GTP cyclohydrolase II: AWQ21_02215.
(6) 5-Amino-6-(1-D-ribitylamino)uracil + L-3,4-Dihydroxybutan-2-one 4-phosphate => 6,7-Dimethyl-8-(D-ribityl)lumazine. 5-Amino-6-(1-D-ribitylamino)uracil + L-3,4-Dihydroxybutan-2-one 4-phosphate <=> 6,7-Dimethyl-8-(D-ribityl)lumazine + 2 H2O + Orthophosphate (R04457, EC 2.5.1.78). Catalysed by 6,7-dimethyl-8-ribityllumazine synthase: AWQ21_00680.
(7) 6,7-Dimethyl-8-(D-ribityl)lumazine => Riboflavin. 2 6,7-Dimethyl-8-(D-ribityl)lumazine <=> Riboflavin + 5-Amino-6-(1-D-ribitylamino)uracil (R00066, EC 2.5.1.9). Catalysed by riboflavin synthase: AWQ21_13210.
(8) Riboflavin => FMN. ATP + Riboflavin <=> ADP + FMN (R00549, EC 2.7.1.26). Catalysed by riboflavin kinase / FMN adenylyltransferase: AWQ21_12540.
(9) FMN => FAD. ATP + FMN <=> Diphosphate + FAD (R00161, EC 2.7.7.2). Catalysed by riboflavin kinase / FMN adenylyltransferase: AWQ21_12540.

Pimeloyl-ACP biosynthesis, BioC-BioH pathway, malonyl-ACP => pimeloyl-ACP (module M00572, partly present):
(1) Malonyl-[acyl-carrier protein] => Malonyl-[acp] methyl ester. Reaction R09543. No gene is listed for this step.
(2) Malonyl-[acp] methyl ester => 3-Ketoglutaryl-[acp] methyl ester. Malonyl-[acp] methyl ester + Malonyl-[acyl-carrier protein] <=> 3-Ketoglutaryl-[acp] methyl ester + CO2 + Acyl-carrier protein (R10115, EC 2.3.1.179). Catalysed by 3-oxoacyl-[acyl-carrier-protein] synthase II: AWQ21_04490, AWQ21_04625.
(3) 3-Ketoglutaryl-[acp] methyl ester => 3-Hydroxyglutaryl-[acp] methyl ester. 3-Ketoglutaryl-[acp] methyl ester + NADPH + H+ <=> 3-Hydroxyglutaryl-[acp] methyl ester + NADP+ (R10116, EC 1.1.1.100). Catalysed by 3-oxoacyl-[acyl-carrier protein] reductase: AWQ21_12695.
(4) 3-Hydroxyglutaryl-[acp] methyl ester => Enoylglutaryl-[acp] methyl ester. 3-Hydroxyglutaryl-[acp] methyl ester <=> Enoylglutaryl-[acp] methyl ester + H2O (R10117, EC 4.2.1.59). Catalysed by 3-hydroxyacyl-[acyl-carrier-protein] dehydratase: AWQ21_00345.
